Glycosphingolipid metabolism in Homo sapiens
Subsystem of blankName (QuantitativeBiology/ai-hackathon-humangem), a genome-scale metabolic model of Homo sapiens. It holds 25 reactions and 75 genes.

1. D-Glucosyl-N-acylsphingosine glucohydrolase, EC 3.2.1.45
   glucosylceramide pool + H2O → ceramide pool + glucose  (lysosome)
   Genes: GBA1 or SAPCD1
   Rhea 13269; KEGG R01498; MetaNetX MNXR124672

2. 3beta-Hydroxyandrost-5-en-17-one 3-sulfate sulfohydrolase, EC 3.1.6.2
   dehydroepiandrosterone sulfate + H2O → dehydroepiandrosterone + H+ + sulfate  (cytosol)
   Genes: STS
   Rhea 19873; KEGG R03404; MetaNetX MNXR104605

3. Sphingomyelin cholinephosphohydrolase, EC 3.1.4.12
   H2O + SM pool → ceramide pool + H+ + phosphocholine  (lysosome)
   Genes: SMPD3 or SMPD2 or SMPD4 or SMPD1 or ENPP7
   Rhea 19253; KEGG R02541; MetaNetX MNXR124675

4. MAR00808, EC 3.2.1.52
   globoside + H2O → globotriaosylceramide + N-acetylgalactosamine  (lysosome)
   Genes: HEXB or HEXD or HEXA
   KEGG R05963; MetaNetX MNXR124158

5. MAR00804, EC 3.2.1.52
   globotriaosylceramide + H2O → galactose + LacCer pool  (lysosome)
   Genes: HEXB or HEXD or HEXA
   Rhea 21112; KEGG R05961; MetaNetX MNXR108717, MNXR124159

6. MAR00832, EC 3.2.1.23
   GM1 + H2O → galactose + GM2  (lysosome)
   Genes: LCT and GLB1L and GLB1 and TMPPE
   KEGG R06010; MetaNetX MNXR124157

7. MAR00835
   GM2 + GM2A → GM2A-GM2  (lysosome)
   Genes: GM2A

8. MAR00836, EC 3.2.1.52
   GM2A-GM2 + H2O → GM2A + GM3 + N-acetylgalactosamine  (lysosome)
   Genes: HEXB or HEXD or HEXA

9. MAR00826, EC 3.2.1.18
   GM3 + H2O → LacCer pool + N-acetylneuraminate  (lysosome)
   Genes: NEU2 or NEU3 or NEU4 or NEU1
   Rhea 47901, 47900; KEGG R05999; MetaNetX MNXR124673

10. Acylneuraminyl hydrolase, EC 3.2.1.18
   H2O + GM4 → D-galactosyl-N-acylsphingosine + H+ + N-acetylneuraminate  (lysosome)
   Genes: NEU2 or TICRR or NEU3 or NEU4 or NEU1
   KEGG R04018; MetaNetX MNXR108595

11. 3'-Phosphoadenylylsulfate:galactosylceramide 3'-sulfotransferase, EC 2.8.2.11
   D-galactosyl-N-acylsphingosine + PAPS → H+ + PAP + sulfatide  (lysosome)
   Genes: GAL3ST1
   Rhea 20613; KEGG R04017; MetaNetX MNXR108594

12. Sulfatide sulfohydrolase, EC 3.1.6.8
   H2O + sulfatide → D-galactosyl-N-acylsphingosine + H+ + sulfate  (lysosome)
   Genes: ARSD or ARSA or ARSL
   Rhea 21300; KEGG R04856; MetaNetX MNXR109169

13. MAR00793, EC 3.2.1.46
   D-galactosyl-N-acylsphingosine + H2O → ceramide pool + glucose  (lysosome)
   Genes: GALC
   MetaNetX MNXR124677

14. MAR00914, EC 3.2.1.46
   H2O + psychosine → galactose + sphingosine  (lysosome)
   Genes: GALC
   Evidence: PMID 8281145
   MetaNetX MNXR103720

15. 3'-Phosphoadenylylsulfate:galactosylsphingosine sulfotransferase, EC 2.8.2.11
   PAPS + psychosine ⇌ H+ + PAP + psychosine sulfate  (cytosol)
   Genes: GAL3ST1
   Evidence: PMID 1330860, 1330860, 1330860, 1330860
   Rhea 14137; KEGG R03700; MetaNetX MNXR103721

16. UDP-alpha-D-galactose:N-acylsphingosine D-galactosyltransferase, EC 2.4.1.45
   ceramide pool + UDP-galactose → D-galactosyl-N-acylsphingosine + H+ + UDP  (cytosol)
   Genes: UGT8
   Evidence: PMID 9125199, 423891, 423891, 423891, 9125199, 9125199
   Rhea 13093; KEGG R01500; MetaNetX MNXR103717

17. MAR00924, EC 2.4.1.-
   D-galactosyl-N-acylsphingosine + UDP-galactose → digalactosylceramide + H+ + UDP  (cytosol)
   Genes: GLT8D1 or B4GALT7 or PIGV or PIGB or POMGNT1 or B4GALT1 or UGGT2 or GALNT7 or B4GALT2 or A4GNT or B4GALT6 or PIGZ or GLT8D2 or B4GALT4 or GCNT7 or STT3A or UGGT1 or B4GALNT3 or PIGM or OGT or GBGT1 or B3GNT7 or B4GALT5 or B4GALT3 or B3GALT2 or B3GALNT2 or STT3B or B4GALNT2 or MGAT5B or B3GNT2 or B3GALT1 or FUT9 or POFUT3 or QTGAL or B3GNT4 or B3GNT5 or B3GNT8 or B3GNT3 or FUT7 or B4GALNT4 or B3GALT5 or B3GLCT or FUT4 or POFUT4 or B3GNT6 or GLT6D1 or B3GNT9 or ALG1L2
   Evidence: PMID 7930586, 7930586, 7930586
   Rhea 60060; KEGG R04016; MetaNetX MNXR96196

18. UDP-alpha-D-galactose:N-acylsphingosine D-galactosyltransferase, EC 2.4.1.45
   ceramide pool + UDP-galactose → D-galactosyl-N-acylsphingosine + H+ + UDP  (Golgi apparatus)
   Genes: UGT8
   Evidence: PMID 9125199, 423891, 423891, 423891, 9125199, 9125199
   Rhea 13093; KEGG R01500; MetaNetX MNXR103717

19. MAR00925, EC 2.4.1.-
   D-galactosyl-N-acylsphingosine + UDP-galactose → digalactosylceramide + H+ + UDP  (Golgi apparatus)
   Genes: GLT8D1 or B4GALT7 or PIGV or PIGB or POMGNT1 or B4GALT1 or UGGT2 or GALNT7 or B4GALT2 or A4GNT or B4GALT6 or PIGZ or GLT8D2 or B4GALT4 or GCNT7 or STT3A or UGGT1 or B4GALNT3 or PIGM or OGT or GBGT1 or B3GNT7 or B4GALT5 or B4GALT3 or B3GALT2 or B3GALNT2 or STT3B or B4GALNT2 or MGAT5B or B3GNT2 or B3GALT1 or FUT9 or POFUT3 or QTGAL or B3GNT4 or B3GNT5 or B3GNT8 or B3GNT3 or FUT7 or B4GALNT4 or B3GALT5 or B3GLCT or FUT4 or POFUT4 or B3GNT6 or GLT6D1 or B3GNT9 or ALG1L2
   Evidence: PMID 7930586, 7930586, 7930586
   Rhea 60060; KEGG R04016; MetaNetX MNXR96195

20. UDP-alpha-D-galactose:N-acylsphingosine D-galactosyltransferase, EC 2.4.1.45
   ceramide pool + UDP-galactose → D-galactosyl-N-acylsphingosine + H+ + UDP  (endoplasmic reticulum)
   Genes: UGT8
   Evidence: PMID 9125199, 423891, 423891, 423891, 9125199, 9125199
   Rhea 13093; KEGG R01500; MetaNetX MNXR103717

21. UDP-alpha-D-galactose:beta-D-glucosyl-(1<->1)-ceramide 4-beta-D-galactosyltransferase, EC 2.4.1.-
   glucosylceramide pool + UDP-galactose → H+ + LacCer pool + UDP  (cytosol)
   Genes: GLT8D1 or B4GALT7 or PIGV or PIGB or POMGNT1 or B4GALT1 or UGGT2 or GALNT7 or B4GALT2 or A4GNT or B4GALT6 or PIGZ or GLT8D2 or B4GALT4 or GCNT7 or STT3A or UGGT1 or B4GALNT3 or PIGM or OGT or GBGT1 or B3GNT7 or B4GALT5 or B4GALT3 or B3GALT2 or B3GALNT2 or STT3B or B4GALNT2 or MGAT5B or B3GNT2 or B3GALT1 or FUT9 or POFUT3 or QTGAL or B3GNT4 or B3GNT5 or B3GNT8 or B3GNT3 or FUT7 or B4GALNT4 or B3GALT5 or B3GLCT or FUT4 or POFUT4 or B3GNT6 or GLT6D1 or B3GNT9 or ALG1L2
   Evidence: PMID 11172001, 11172001, 11172001
   Rhea 31495; KEGG R03354; MetaNetX MNXR103718

22. N-Acylsphingosine Galactosyltransferase, EC 2.4.1.47
   UDP-galactose + ceramide pool → H+ + UDP + D-galactosyl-N-acylsphingosine  (extracellular)
   Evidence: PMID 423891, 9125199
   MetaNetX MNXR103717

23. N-Acylsphingosine Galactosyltransferase, EC 2.4.1.47
   UDP-galactose + ceramide pool → H+ + UDP + D-galactosyl-N-acylsphingosine  (nucleus)
   Evidence: PMID 423891, 9125199
   MetaNetX MNXR103717

24. Galactosylceramide Sulfotransferase, EC 2.8.2.11
   PAPS + psychosine → H+ + PAP + psychosine sulfate  (Golgi apparatus)
   Genes: GAL3ST1
   Evidence: PMID 1330860
   MetaNetX MNXR103721

25. Galactosylceramide Sulfotransferase, EC 2.8.2.11
   PAPS + Galactosyl Glucosyl Ceramide → PAP + lactosylceramide sulfate  (Golgi apparatus)
   Genes: GAL3ST1
   Evidence: PMID 1330860
   MetaNetX MNXR103722